# Purine metabolism - Betaproteobacteria bacterium UKL13-2
KEGG pathway beb00230
Organism: Betaproteobacteria bacterium UKL13-2 (Prokaryotes > Bacteria > Betaproteobacteria > unclassified Betaproteobacteria)
Derived from the reference map by orthology, which does not show that the pathway is active here.
Class: Metabolism > Nucleotide metabolism

De novo purine biosynthesis, PRPP + glutamine => IMP (module M00048, complete in this genome)
1. 5-Phospho-alpha-D-ribose 1-diphosphate + L-Glutamine => 5-Phosphoribosylamine. 5-Phosphoribosylamine + Diphosphate + L-Glutamate <=> L-Glutamine + 5-Phospho-alpha-D-ribose 1-diphosphate + H2O (R01072, EC 2.4.2.14). Catalysed by amidophosphoribosyltransferase: AEM42_06300.
2. 5-Phosphoribosylamine => 5'-Phosphoribosylglycinamide. ATP + 5-Phosphoribosylamine + Glycine <=> ADP + Orthophosphate + 5'-Phosphoribosylglycinamide (R04144, EC 6.3.4.13). Catalysed by phosphoribosylamine---glycine ligase: AEM42_02565.
3. 5'-Phosphoribosylglycinamide => 5'-Phosphoribosyl-N-formylglycinamide. 10-Formyltetrahydrofolate + 5'-Phosphoribosylglycinamide <=> Tetrahydrofolate + 5'-Phosphoribosyl-N-formylglycinamide (R04325, EC 2.1.2.2). Catalysed by phosphoribosylglycinamide formyltransferase 1: AEM42_13640.
4. 5'-Phosphoribosyl-N-formylglycinamide => 2-(Formamido)-N1-(5'-phosphoribosyl)acetamidine. ATP + 5'-Phosphoribosyl-N-formylglycinamide + L-Glutamine + H2O <=> ADP + Orthophosphate + 2-(Formamido)-N1-(5'-phosphoribosyl)acetamidine + L-Glutamate (R04463, EC 6.3.5.3). Catalysed by phosphoribosylformylglycinamidine synthase: AEM42_12175.
5. 2-(Formamido)-N1-(5'-phosphoribosyl)acetamidine => Aminoimidazole ribotide. ATP + 2-(Formamido)-N1-(5'-phosphoribosyl)acetamidine <=> ADP + Orthophosphate + Aminoimidazole ribotide (R04208, EC 6.3.3.1). Catalysed by phosphoribosylformylglycinamidine cyclo-ligase: AEM42_13635.
6. Aminoimidazole ribotide => 5-Carboxyamino-1-(5-phospho-D-ribosyl)imidazole. ATP + Aminoimidazole ribotide + HCO3- <=> ADP + Orthophosphate + 5-Carboxyamino-1-(5-phospho-D-ribosyl)imidazole (R07404, EC 6.3.4.18). Catalysed by 5-(carboxyamino)imidazole ribonucleotide synthase: AEM42_09075.
7. 5-Carboxyamino-1-(5-phospho-D-ribosyl)imidazole <=> 1-(5-Phospho-D-ribosyl)-5-amino-4-imidazolecarboxylate (R07405, EC 5.4.99.18). Catalysed by 5-(carboxyamino)imidazole ribonucleotide mutase: AEM42_09080.
8. 1-(5-Phospho-D-ribosyl)-5-amino-4-imidazolecarboxylate <=> 1-(5'-Phosphoribosyl)-5-amino-4-(N-succinocarboxamide)-imidazole. ATP + 1-(5-Phospho-D-ribosyl)-5-amino-4-imidazolecarboxylate + L-Aspartate <=> ADP + Orthophosphate + 1-(5'-Phosphoribosyl)-5-amino-4-(N-succinocarboxamide)-imidazole (R04591, EC 6.3.2.6). Catalysed by phosphoribosylaminoimidazole-succinocarboxamide synthase: AEM42_00100.
9. 1-(5'-Phosphoribosyl)-5-amino-4-(N-succinocarboxamide)-imidazole <=> 1-(5'-Phosphoribosyl)-5-amino-4-imidazolecarboxamide. 1-(5'-Phosphoribosyl)-5-amino-4-(N-succinocarboxamide)-imidazole <=> Fumarate + 1-(5'-Phosphoribosyl)-5-amino-4-imidazolecarboxamide (R04559, EC 4.3.2.2). Catalysed by adenylosuccinate lyase: AEM42_13035.
10. 1-(5'-Phosphoribosyl)-5-amino-4-imidazolecarboxamide => 1-(5'-Phosphoribosyl)-5-formamido-4-imidazolecarboxamide. 10-Formyltetrahydrofolate + 1-(5'-Phosphoribosyl)-5-amino-4-imidazolecarboxamide <=> Tetrahydrofolate + 1-(5'-Phosphoribosyl)-5-formamido-4-imidazolecarboxamide (R04560, EC 2.1.2.3). Catalysed by phosphoribosylaminoimidazolecarboxamide formyltransferase / IMP cyclohydrolase: purH (AEM42_02545).
11. 1-(5'-Phosphoribosyl)-5-formamido-4-imidazolecarboxamide <=> IMP. IMP + H2O <=> 1-(5'-Phosphoribosyl)-5-formamido-4-imidazolecarboxamide (R01127, EC 3.5.4.10). Catalysed by phosphoribosylaminoimidazolecarboxamide formyltransferase / IMP cyclohydrolase: purH.

Adenine ribonucleotide biosynthesis, IMP => ADP,ATP (module M00049, complete in this genome)
1. IMP => N6-(1,2-Dicarboxyethyl)-AMP. GTP + IMP + L-Aspartate <=> GDP + Orthophosphate + N6-(1,2-Dicarboxyethyl)-AMP (R01135, EC 6.3.4.4). Catalysed by adenylosuccinate synthase: AEM42_06885.
2. N6-(1,2-Dicarboxyethyl)-AMP => AMP. N6-(1,2-Dicarboxyethyl)-AMP <=> Fumarate + AMP (R01083, EC 4.3.2.2). Catalysed by adenylosuccinate lyase: AEM42_13035.
3. AMP <=> ADP. ATP + AMP <=> 2 ADP (R00127, EC 2.7.4.3). Catalysed by adenylate kinase: AEM42_05705.
4. ADP <=> ATP. ATP + NDP <=> ADP + Nucleoside triphosphate (R00331, EC 2.7.4.6). Catalysed by nucleoside-diphosphate kinase: AEM42_06805.

Deoxyribonucleotide biosynthesis, ADP/GDP/CDP/UDP => dATP/dGTP/dCTP/dUTP (module M00053, complete in this genome)
1. ADP => dADP. dADP + Thioredoxin disulfide + H2O <=> Thioredoxin + ADP (R02017, EC 1.17.4.1). Catalysed by ribonucleoside-diphosphate reductase alpha chain: AEM42_05055; ribonucleoside-diphosphate reductase beta chain: AEM42_05065.
2. dADP <=> dATP. ATP + dADP <=> ADP + dATP (R01137, EC 2.7.4.6). Catalysed by nucleoside-diphosphate kinase: AEM42_06805.
3. New starting compound: GDP => dGDP. dGDP + Thioredoxin disulfide + H2O <=> GDP + Thioredoxin (R02019, EC 1.17.4.1). Catalysed by ribonucleoside-diphosphate reductase alpha chain: AEM42_05055; ribonucleoside-diphosphate reductase beta chain: AEM42_05065.
4. dGDP <=> dGTP. ATP + dGDP <=> ADP + dGTP (R01857, EC 2.7.4.6). Catalysed by nucleoside-diphosphate kinase: AEM42_06805.
5. New starting compound: CDP => dCDP. dCDP + Thioredoxin disulfide + H2O <=> Thioredoxin + CDP (R02024, EC 1.17.4.1). Catalysed by ribonucleoside-diphosphate reductase alpha chain: AEM42_05055; ribonucleoside-diphosphate reductase beta chain: AEM42_05065.
6. dCDP => dCTP. ATP + dCDP <=> ADP + dCTP (R02326, EC 2.7.4.6). Catalysed by nucleoside-diphosphate kinase: AEM42_06805.
7. New starting compound: UDP => dUDP. dUDP + Thioredoxin disulfide + H2O <=> Thioredoxin + UDP (R02018, EC 1.17.4.1). Catalysed by ribonucleoside-diphosphate reductase alpha chain: AEM42_05055; ribonucleoside-diphosphate reductase beta chain: AEM42_05065.
8. dUDP => dUTP. ATP + dUDP <=> ADP + dUTP (R02331, EC 2.7.4.6). Catalysed by nucleoside-diphosphate kinase: AEM42_06805.

Adenine ribonucleotide degradation, AMP => Urate (module M00958, partly present)
1. AMP => IMP. Reaction R00181. No gene is listed for this step.
2. IMP => Inosine. IMP + H2O <=> Inosine + Orthophosphate (R01126, EC 3.1.3.5). Catalysed by 5'/3'-nucleotidase: AEM42_09140.
3. From the substrate of step 1: AMP => Adenosine. AMP + H2O <=> Adenosine + Orthophosphate (R00183, EC 3.1.3.5). Catalysed by 5'/3'-nucleotidase: AEM42_09140.
4. Adenosine => Inosine. Adenosine + H2O <=> Inosine + Ammonia (R01560, EC 3.5.4.4). Catalysed by purine-nucleoside/S-methyl-5'-thioadenosine phosphorylase / adenosine deaminase: AEM42_09685.
5. Inosine <=> Hypoxanthine. Inosine + Orthophosphate <=> Hypoxanthine + alpha-D-Ribose 1-phosphate (R01863, EC 2.4.2.1). Catalysed by purine-nucleoside/S-methyl-5'-thioadenosine phosphorylase / adenosine deaminase: AEM42_09685.
6. Hypoxanthine => Xanthine. Reaction R01768 or R01769. No gene is listed for this step.
7. Xanthine => Urate. Reaction R02103 or R02107. No gene is listed for this step.

Guanine ribonucleotide biosynthesis, IMP => GDP,GTP (module M00050, partly present)
1. IMP => Xanthosine 5'-phosphate. IMP + NAD+ + H2O <=> Xanthosine 5'-phosphate + NADH + H+ (R01130, EC 1.1.1.205). Catalysed by IMP dehydrogenase: AEM42_12955.
2. Xanthosine 5'-phosphate => GMP. Reaction R01230 or R01231. No gene is listed for this step.
3. GMP <=> GDP. ATP + GMP <=> ADP + GDP (R00332, EC 2.7.4.8). Catalysed by guanylate kinase: AEM42_01065.
4. GDP <=> GTP. ATP + GDP <=> ADP + GTP (R00330, EC 2.7.4.6). Catalysed by nucleoside-diphosphate kinase: AEM42_06805.

Guanine ribonucleotide degradation, GMP => Urate (module M00959, partly present)
1. GMP => Guanosine. GMP + H2O <=> Guanosine + Orthophosphate (R01227, EC 3.1.3.5). Catalysed by 5'/3'-nucleotidase: AEM42_09140.
2. Guanosine <=> Guanine. Guanosine + Orthophosphate <=> Guanine + alpha-D-Ribose 1-phosphate (R02147, EC 2.4.2.1). Catalysed by purine-nucleoside/S-methyl-5'-thioadenosine phosphorylase / adenosine deaminase: AEM42_09685.
3. Guanine => Xanthine. Reaction R01676. No gene is listed for this step.
4. Xanthine => Urate. Reaction R02103 or R02107. No gene is listed for this step.

Further reactions
  D-Ribose 5-phosphate => 5-Phospho-alpha-D-ribose 1-diphosphate. ATP + D-Ribose 5-phosphate <=> AMP + 5-Phospho-alpha-D-ribose 1-diphosphate (R01049, EC 2.7.6.1). Catalysed by ribose-phosphate pyrophosphokinase: AEM42_00555, AEM42_03885.
  Adenine => Hypoxanthine. Adenine + H2O <=> Hypoxanthine + Ammonia (R01244, EC 3.5.4.2). Catalysed by adenine deaminase: AEM42_13275.
  Hypoxanthine => IMP. IMP + Diphosphate <=> Hypoxanthine + 5-Phospho-alpha-D-ribose 1-diphosphate (R01132, EC 2.4.2.8). Catalysed by hypoxanthine phosphoribosyltransferase: AEM42_12460.
  dAMP <=> dADP. ATP + dAMP <=> ADP + dADP (R01547, EC 2.7.4.3). Catalysed by adenylate kinase: AEM42_05705.
  dAMP <=> Deoxyadenosine. dAMP + H2O <=> Deoxyadenosine + Orthophosphate (R02088, EC 3.1.3.5). Catalysed by 5'/3'-nucleotidase: AEM42_09140.
  Adenosine <=> AMP. ATP + Adenosine <=> ADP + AMP (R00185, EC 2.7.1.20). Catalysed by adenosine kinase: AEM42_02100.
  Adenosine <=> Adenine. Adenosine + Orthophosphate <=> Adenine + alpha-D-Ribose 1-phosphate (R01561, EC 2.4.2.1). Catalysed by purine-nucleoside/S-methyl-5'-thioadenosine phosphorylase / adenosine deaminase: AEM42_09685.
  Xanthine => Xanthosine 5'-phosphate. Xanthosine 5'-phosphate + Diphosphate <=> Xanthine + 5-Phospho-alpha-D-ribose 1-diphosphate (R02142, EC 2.4.2.8). Catalysed by hypoxanthine phosphoribosyltransferase: AEM42_12460.
  Xanthosine 5'-phosphate => Xanthosine. Xanthosine 5'-phosphate + H2O <=> Xanthosine + Orthophosphate (R02719, EC 3.1.3.5). Catalysed by 5'/3'-nucleotidase: AEM42_09140.
  P1,P4-Bis(5'-adenosyl)tetraphosphate => ADP. P1,P4-Bis(5'-adenosyl)tetraphosphate + H2O <=> 2 ADP (R00125, EC 3.6.1.41). Catalysed by bis(5'-nucleosyl)-tetraphosphatase (symmetrical): AEM42_03475.
  ATP => 3',5'-Cyclic AMP. ATP <=> 3',5'-Cyclic AMP + Diphosphate (R00089, EC 4.6.1.1). Catalysed by adenylate cyclase: AEM42_09475, AEM42_11680, AEM42_12075.
  Guanine => GMP. GMP + Diphosphate <=> Guanine + 5-Phospho-alpha-D-ribose 1-diphosphate (R01229, EC 2.4.2.8). Catalysed by hypoxanthine phosphoribosyltransferase: AEM42_12460.
  dGTP => dGMP. dGTP + H2O <=> dGMP + Diphosphate (R01855, EC 3.6.1.-). Catalysed by XTP/dITP diphosphohydrolase: AEM42_00130.
  dGMP <=> Deoxyguanosine. dGMP + H2O <=> Deoxyguanosine + Orthophosphate (R01968, EC 3.1.3.5). Catalysed by 5'/3'-nucleotidase: AEM42_09140.
  dGMP <=> dGDP. ATP + dGMP <=> ADP + dGDP (R02090, EC 2.7.4.8). Catalysed by guanylate kinase: AEM42_01065.
  N6-Succino-2-amino-2'-deoxyadenylate => dZMP. N6-Succino-2-amino-2'-deoxyadenylate <=> dZMP + Fumarate (R12851, EC 4.3.2.2). Catalysed by adenylosuccinate lyase: AEM42_13035.
  dZMP => dZDP. dZMP + ATP <=> dZDP + ADP (R12852, EC 2.7.4.8). Catalysed by guanylate kinase: AEM42_01065.
  dZDP => dZTP. dZDP + ATP <=> dZTP + ADP (R12853, EC 2.7.4.6). Catalysed by nucleoside-diphosphate kinase: AEM42_06805.
  GTP => Guanosine 3'-diphosphate 5'-triphosphate. ATP + GTP <=> AMP + Guanosine 3'-diphosphate 5'-triphosphate (R00429, EC 2.7.6.5). Catalysed by GTP pyrophosphokinase: AEM42_10380; GTP diphosphokinase / guanosine-3',5'-bis(diphosphate) 3'-diphosphatase: AEM42_01055.
  Guanosine 3'-diphosphate 5'-triphosphate <=> Guanosine 3',5'-bis(diphosphate). Guanosine 3'-diphosphate 5'-triphosphate + H2O <=> Guanosine 3',5'-bis(diphosphate) + Orthophosphate (R03409, EC 3.6.1.11, 3.6.1.40). Catalysed by exopolyphosphatase / guanosine-5'-triphosphate,3'-diphosphate pyrophosphatase: AEM42_09355.
  Guanosine 3',5'-bis(diphosphate) <=> GDP. Guanosine 3',5'-bis(diphosphate) + H2O <=> GDP + Diphosphate (R00336, EC 3.1.7.2). Catalysed by GTP diphosphokinase / guanosine-3',5'-bis(diphosphate) 3'-diphosphatase: AEM42_01055.
  GTP => 3',5'-Cyclic GMP. GTP <=> 3',5'-Cyclic GMP + Diphosphate (R00434, EC 4.6.1.1). Catalysed by adenylate cyclase: AEM42_09475, AEM42_11680, AEM42_12075.
  IDP <=> ITP. ATP + IDP <=> ADP + ITP (R00722, EC 2.7.4.6). Catalysed by nucleoside-diphosphate kinase: AEM42_06805.
  ITP => IMP. ITP + H2O <=> IMP + Diphosphate (R00720, EC 3.6.1.66). Catalysed by XTP/dITP diphosphohydrolase: AEM42_00130.
  ADP-ribose => D-Ribose 5-phosphate. ADP-ribose + H2O <=> AMP + D-Ribose 5-phosphate (R01054, EC 3.6.1.13, 3.6.1.-). Catalysed by ADP-ribose diphosphatase: AEM42_11800.
  alpha-D-Ribose 1-phosphate <=> D-Ribose 5-phosphate (R01057, EC 5.4.2.2). Catalysed by phosphomannomutase / phosphoglucomutase: AEM42_07000.
  XTP => Xanthosine 5'-phosphate. XTP + H2O <=> Xanthosine 5'-phosphate + Diphosphate (R02720, EC 3.6.1.66). Catalysed by XTP/dITP diphosphohydrolase: AEM42_00130.
  dIDP <=> dITP. ATP + dIDP <=> ADP + dITP (R03530, EC 2.7.4.6). Catalysed by nucleoside-diphosphate kinase: AEM42_06805.
  dITP => 2'-Deoxyinosine 5'-phosphate. dITP + H2O <=> 2'-Deoxyinosine 5'-phosphate + Diphosphate (R03531, EC 3.6.1.66). Catalysed by XTP/dITP diphosphohydrolase: AEM42_00130.
  3'-AMP => Adenosine. 3'-AMP + H2O <=> Adenosine + Orthophosphate (R01562, EC 3.1.3.6). Catalysed by 5'/3'-nucleotidase: AEM42_09140.
  Guanosine 3'-phosphate => Guanosine. Guanosine 3'-phosphate + H2O <=> Guanosine + Orthophosphate (R02148, EC 3.1.3.6). Catalysed by 5'/3'-nucleotidase: AEM42_09140.
  Sulfate => Adenylyl sulfate. ATP + Sulfate <=> Diphosphate + Adenylyl sulfate (R00529, EC 2.7.7.4). Catalysed by sulfate adenylyltransferase subunit 1: AEM42_10550; sulfate adenylyltransferase subunit 2: AEM42_10555.
  Adenylyl sulfate => 3'-Phosphoadenylyl sulfate. ATP + Adenylyl sulfate <=> ADP + 3'-Phosphoadenylyl sulfate (R00509, EC 2.7.1.25). Catalysed by adenylylsulfate kinase: AEM42_12805.

Modules complete in this genome
  De novo purine biosynthesis, PRPP + glutamine => IMP (M00048)
  Adenine ribonucleotide biosynthesis, IMP => ADP,ATP (M00049)
  Deoxyribonucleotide biosynthesis, ADP/GDP/CDP/UDP => dATP/dGTP/dCTP/dUTP (M00053)
  PRPP biosynthesis, ribose-5P => PRPP (M00005)
